One subsystem of AGORA2 Escherichia coli MS 116 1, a genome-scale metabolic model of Escherichia coli MS 116 1, version 2.01: 29 reactions and 32 genes.

- chorismate + L-glutamine -> 4-amino-4-deoxychorismate + L-glutamate in the cytosol. 4-amino-4-deoxychorismate synthase (EC 2.6.1.85), encoded by 749538.3.4424_22.peg or 749538.3.503_21.peg.
- 4-amino-4-deoxychorismate -> 4-Aminobenzoate + H+ + Pyruvate in the cytosol. 4-aminobenzoate synthase (EC 4.1.3.38), encoded by 749538.3.2086.peg.
- 2-Amino-4-hydroxy-6-hydroxymethyl-7,8-dihydropteridine + 4-Aminobenzoate -> Dihydropteroate + H2O in the cytosol. dihydropteroate synthase (EC 2.5.1.15), encoded by (HMPREF9541_RS12450 or WP_000764731.1) or WP_000445231.1.
- ATP + Dihydropteroate + L-glutamate -> ADP + 7,8-Dihydrofolate + H+ + phosphate in the cytosol. dihydrofolate synthase (EC 6.3.2.12), encoded by 749538.3.1953_11_19.peg.
- 7,8-Dihydrofolate + NADP+ <-> Folate + NADPH in the cytosol. dihydrofolate reductase (EC 1.5.1.3), encoded by HMPREF9541_RS03775 or (HMPREF9541_RS0123065 or WP_000624375.1).
- 7,8-Dihydrofolate + H+ + NADPH <-> NADP+ + 5,6,7,8-Tetrahydrofolate in the cytosol. Dihydrofolate Reductase (EC 1.5.1.3), encoded by 749538.3.2056_12.peg.
- 5-formyltetrahydrofolate(2-) + L-glutamate <-> H+ + N-Formyl-L-glutamate + 5,6,7,8-Tetrahydrofolate in the cytosol. 5-Formyltetrahydrofolate:L-glutamate N-formiminotransferase, encoded by WP_000004419.1 or HMPREF9541_RS21615.
- ATP + L-glutamate + 5,6,7,8-Tetrahydrofolate -> ADP + H+ + phosphate + Tetrahydrofolyl-[Glu](2) in the cytosol. TetrahydrofolateL-glutamate gamma-ligase (ADP-forming) (EC 6.3.2.17), encoded by 749538.3.1953_11_19.peg.
- 5-Formiminotetrahydrofolate + L-glutamate <-> N-Formimidoyl-L-glutamate + H+ + 5,6,7,8-Tetrahydrofolate in the cytosol. Glutamate formiminotransferase (EC 2.1.2.5) @ Glutamate formyltransferase, encoded by WP_000004419.1 or HMPREF9541_RS21615.
- Glycine + NAD+ + 5,6,7,8-Tetrahydrofolate -> CO2 + 5,10-Methylenetetrahydrofolate + NADH + Ammonium in the cytosol. Glycine Cleavage System (EC 2.1.2.10), encoded by WP_001028612.1 or HMPREF9541_RS00770.
- 5-Methyltetrahydrofolate + NADP+ <-> 2 H+ + 5,10-Methylenetetrahydrofolate + NADPH in the cytosol. methylenetetrahydrofolate reductase NADPH2 (EC 1.5.1.20), encoded by WP_000007529.1 or HMPREF9541_RS14695.
- 5,10-Methylenetetrahydrofolate + NADP+ <-> 5,10-Methenyltetrahydrofolate + NADPH in the cytosol. Methylenetetrahydrofolate Dehydrogenase (NADP) (EC 1.5.1.5), encoded by HMPREF9541_RS10915 and HMPREF9541_RS10915.
- 5-formyltetrahydrofolate(2-) + H+ <-> H2O + 5,10-Methenyltetrahydrofolate in the cytosol. aminomethyltransferase, encoded by HMPREF9541_RS00770 or WP_001028612.1.
- H2O + 5,10-Methenyltetrahydrofolate <-> 10-Formyltetrahydrofolate + H+ in the cytosol. Methenyltetrahydrofolate Cyclohydrolase (EC 3.5.4.9), encoded by HMPREF9541_RS10915 and HMPREF9541_RS10915.
- 10-Formyltetrahydrofolate + ATP + 4 L-glutamate -> 10-formyltetrahydrofolate-[Glu](5) + ADP + 3 H2O + H+ + phosphate in the cytosol. Folylpolyglutamate Synthetase (10Fthf) (EC 6.3.2.17), encoded by HMPREF9541_RS13605 and HMPREF9541_RS13605.
- 10-Formyltetrahydrofolate + H2O -> Formate + H+ + 5,6,7,8-Tetrahydrofolate in the cytosol. formyltetrahydrofolate deformylase (EC 3.5.1.10), encoded by WP_000555857.1 or HMPREF9541_RS00080.
- N2-Formyl-N1-(5-phospho-D-ribosyl)glycinamide + 2 H+ + 5,6,7,8-Tetrahydrofolate <-> N1-(5-Phospho-D-ribosyl)glycinamide + H2O + 5,10-Methenyltetrahydrofolate in the cytosol. rxn03005, encoded by HMPREF9541_RS00770 or WP_001028612.1.
- 2-Amino-4-hydroxy-6-hydroxymethyl-7,8-dihydropteridine diphosphate + 4-Aminobenzoate -> Dihydropteroate + Diphosphate in the cytosol. dihydropteroate synthase (EC 2.5.1.15), encoded by 749538.3.2210.peg.
- 7,8-dihydroneopterin 3-triphosphate(4-) + 3 H2O -> Dihydroneopterin + 2 H+ + 3 phosphate in the cytosol. alkaline phosphatase (Dihydroneopterin) (EC 3.1.3.1), encoded by HMPREF9541_RS15840 or WP_000814403.1.
- Dihydroneopterin -> 2-Amino-4-hydroxy-6-hydroxymethyl-7,8-dihydropteridine + glycolaldehyde in the cytosol. dihydroneopterin aldolase (EC 4.1.2.25), encoded by 749538.3.3851_7.peg.
- 2-Amino-4-hydroxy-6-hydroxymethyl-7,8-dihydropteridine + ATP -> 2-Amino-4-hydroxy-6-hydroxymethyl-7,8-dihydropteridine diphosphate + AMP + H+ in the cytosol. 2-amino-4-hydroxy-6-hydroxymethyldihydropteridine diphosphokinase (EC 2.7.6.3), encoded by 749538.3.3119.peg.
- meso-2,6-Diaminoheptanedioate + H2O + NADP+ <-> H+ + L-2-Amino-6-oxopimelate + NADPH + Ammonium in the cytosol. Meso-diaminopimelate D-dehydrogenase (EC 1.4.1.16), encoded by 749538.3.3744.peg.
- 7,8-dihydroneopterin 3-triphosphate(4-) + H2O -> Dihydroneopterin monophosphate + H+ + Diphosphate in the cytosol. Dihydroneopterin triphosphate pyrophosphatase (EC 3.6.1.-), no gene assigned.
- Dihydroneopterin monophosphate + H2O -> Dihydroneopterin + phosphate in the cytosol. Dihydroneopterin monophosphate dephosphorylase (EC 3.6.1.-), no gene assigned.
- 5-formyltetrahydrofolate(2-) + ATP -> ADP + 5,10-Methenyltetrahydrofolate + phosphate in the cytosol. 5-Formethyltetrahydrofolate Cyclo-Ligase (EC 6.3.3.2), encoded by HMPREF9541_RS17090 or WP_000192748.1.
- GTP + H2O -> Formamidopyrimidine nucleoside triphosphate in the cytosol. GTP 7, 8-8, 9-Dihydrolase (EC 3.5.4.16), encoded by HMPREF9541_RS07655 or (HMPREF9541_RS08045 or WP_001065718.1).
- Formamidopyrimidine nucleoside triphosphate + H2O -> 2,5-Diaminopyrimidine nucleoside triphosphate + Formate + H+ in the cytosol. Formamidopyrimidine Nucleoside Triphosphate 7, 8-8, 9-Dihydrolase (EC 3.5.4.16), encoded by HMPREF9541_RS07655 or (HMPREF9541_RS08045 or WP_001065718.1).
- 2,5-Diaminopyrimidine nucleoside triphosphate -> 2,5-Diamino-6-(5-triphosphoryl-3,4-trihydroxy-2-oxopentyl)- amino-4-oxopyrimidine in the cytosol. GTP 7, 8-8, 9-Dihydrolase (EC 3.5.4.16), encoded by HMPREF9541_RS07655 or (HMPREF9541_RS08045 or WP_001065718.1).
- 7,8-dihydroneopterin 3-triphosphate(4-) + H2O -> 2,5-Diamino-6-(5-triphosphoryl-3,4-trihydroxy-2-oxopentyl)- amino-4-oxopyrimidine in the cytosol. 2-Amino-4-Hydroxy-6- (Erythro-1, 2, 3-Trihydroxypropyl) Dihydropteridine Triphosphate 7, 8-8, 9-Dihydrolase (EC 3.5.4.16), encoded by HMPREF9541_RS07655 or (HMPREF9541_RS08045 or WP_001065718.1).

Genes: WP_000004419.1, HMPREF9541_RS21615, 749538.3.2086.peg, 749538.3.4424_22.peg, 749538.3.503_21.peg, HMPREF9541_RS15840, WP_000814403.1, 749538.3.3744.peg, HMPREF9541_RS03775, HMPREF9541_RS0123065, WP_000624375.1, 749538.3.2056_12.peg, 749538.3.1953_11_19.peg, 749538.3.3851_7.peg, HMPREF9541_RS12450, WP_000764731.1, WP_000445231.1, 749538.3.2210.peg, HMPREF9541_RS00770, WP_001028612.1, HMPREF9541_RS13605, HMPREF9541_RS17090, WP_000192748.1, WP_000555857.1, HMPREF9541_RS00080, 749538.3.3119.peg, WP_000007529.1, HMPREF9541_RS14695, HMPREF9541_RS10915, HMPREF9541_RS07655, HMPREF9541_RS08045, WP_001065718.1

Subsystem: Folate metabolism